One subsystem of AGORA2 Rikenellaceae nov ERR2221110, a genome-scale metabolic model of Rikenellaceae nov ERR2221110, version 2.01: 73 reactions and 97 genes.

- ATP + H2O → ADP + H+ + phosphate in the cytosol. Demand for ATP, Cytosolic, no gene assigned.
- → DNA replication in the cytosol. DNA replication, encoded by ERR2221110.contigs.RAST.CDS.999 and unknown gene and ERR2221110.contigs.RAST.CDS.1686 and ERR2221110.contigs.RAST.CDS.1563 and ERR2221110.contigs.RAST.CDS.1572 and ERR2221110.contigs.RAST.CDS.2200 and ERR2221110.contigs.RAST.CDS.439 and ERR2221110.contigs.RAST.CDS.1574 and ERR2221110.contigs.RAST.CDS.2246 and ERR2221110.contigs.RAST.CDS.397 and ERR2221110.contigs.RAST.CDS.1792 and ERR2221110.contigs.RAST.CDS.1014 and unknown genes and ERR2221110.contigs.RAST.CDS.2124 and (ERR2221110.contigs.RAST.CDS.696 or ERR2221110.contigs.RAST.CDS.2511) and ERR2221110.contigs.RAST.CDS.375 and unknown gene and (ERR2221110.contigs.RAST.CDS.1333 or ERR2221110.contigs.RAST.CDS.2164) and unknown gene and ERR2221110.contigs.RAST.CDS.1624 and unknown genes.
- → Protein biosynthesis in the cytosol. Protein biosynthesis, encoded by ERR2221110.contigs.RAST.CDS.947 and ERR2221110.contigs.RAST.CDS.755 and ERR2221110.contigs.RAST.CDS.765 and ERR2221110.contigs.RAST.CDS.743 and ERR2221110.contigs.RAST.CDS.1016 and ERR2221110.contigs.RAST.CDS.754 and ERR2221110.contigs.RAST.CDS.481 and ERR2221110.contigs.RAST.CDS.508 and ERR2221110.contigs.RAST.CDS.1274 and ERR2221110.contigs.RAST.CDS.1973 and ERR2221110.contigs.RAST.CDS.771 and ERR2221110.contigs.RAST.CDS.773 and ERR2221110.contigs.RAST.CDS.783 and ERR2221110.contigs.RAST.CDS.763 and ERR2221110.contigs.RAST.CDS.814 and ERR2221110.contigs.RAST.CDS.1831 and ERR2221110.contigs.RAST.CDS.232 and ERR2221110.contigs.RAST.CDS.899 and ERR2221110.contigs.RAST.CDS.769 and ERR2221110.contigs.RAST.CDS.156 and ERR2221110.contigs.RAST.CDS.793 and ERR2221110.contigs.RAST.CDS.1429 and ERR2221110.contigs.RAST.CDS.1832 and ERR2221110.contigs.RAST.CDS.780 and unknown genes and ERR2221110.contigs.RAST.CDS.420 and ERR2221110.contigs.RAST.CDS.154 and ERR2221110.contigs.RAST.CDS.775 and ERR2221110.contigs.RAST.CDS.1631 and ERR2221110.contigs.RAST.CDS.767 and ERR2221110.contigs.RAST.CDS.898 and ERR2221110.contigs.RAST.CDS.792 and ERR2221110.contigs.RAST.CDS.751 and ERR2221110.contigs.RAST.CDS.776 and ERR2221110.contigs.RAST.CDS.782 and ERR2221110.contigs.RAST.CDS.791 and unknown gene and ERR2221110.contigs.RAST.CDS.747 and unknown gene and ERR2221110.contigs.RAST.CDS.768 and ERR2221110.contigs.RAST.CDS.807 and ERR2221110.contigs.RAST.CDS.413 and ERR2221110.contigs.RAST.CDS.766 and ERR2221110.contigs.RAST.CDS.785 and ERR2221110.contigs.RAST.CDS.497 and ERR2221110.contigs.RAST.CDS.155 and ERR2221110.contigs.RAST.CDS.760 and ERR2221110.contigs.RAST.CDS.761 and ERR2221110.contigs.RAST.CDS.1830 and ERR2221110.contigs.RAST.CDS.781 and ERR2221110.contigs.RAST.CDS.2125 and ERR2221110.contigs.RAST.CDS.2069 and ERR2221110.contigs.RAST.CDS.458 and ERR2221110.contigs.RAST.CDS.772 and ERR2221110.contigs.RAST.CDS.758 and ERR2221110.contigs.RAST.CDS.1978 and ERR2221110.contigs.RAST.CDS.1024 and ERR2221110.contigs.RAST.CDS.1263 and ERR2221110.contigs.RAST.CDS.2284 and ERR2221110.contigs.RAST.CDS.764 and ERR2221110.contigs.RAST.CDS.878 and ERR2221110.contigs.RAST.CDS.756 and ERR2221110.contigs.RAST.CDS.752 and ERR2221110.contigs.RAST.CDS.940 and ERR2221110.contigs.RAST.CDS.759 and ERR2221110.contigs.RAST.CDS.1711 and ERR2221110.contigs.RAST.CDS.757 and ERR2221110.contigs.RAST.CDS.1065 and ERR2221110.contigs.RAST.CDS.774 and ERR2221110.contigs.RAST.CDS.1833 and ERR2221110.contigs.RAST.CDS.1720 and unknown gene and ERR2221110.contigs.RAST.CDS.1817 and unknown gene and ERR2221110.contigs.RAST.CDS.457 and ERR2221110.contigs.RAST.CDS.879.
- → RNA transcription in the cytosol. RNA transcription, encoded by unknown gene and ERR2221110.contigs.RAST.CDS.352 and ERR2221110.contigs.RAST.CDS.784 and ERR2221110.contigs.RAST.CDS.1087 and ERR2221110.contigs.RAST.CDS.1533 and unknown gene and ERR2221110.contigs.RAST.CDS.788 and unknown genes and ERR2221110.contigs.RAST.CDS.789 and ERR2221110.contigs.RAST.CDS.2541 and ERR2221110.contigs.RAST.CDS.1128 and unknown gene.
Boundary reactions, cytosol, leaves the system: 5-deoxyribose.
Boundary reactions, extracellular space, both ways: meso-2,6-Diaminoheptanedioate; 2-Oxobutanoate; 4-Aminobutanoate; 4-hydroxybenzoate; Adenine; Adenosylcobalamin; L-alanine; L-arginine; L-asparagine; calcium(2+); Cob(I)alamin; Cob(II)alamin; Cadmium; Chloride; Carbon dioxide; Co2+; chromate; Cu2+; 2-deoxyadenosine; laurate; Deoxyguanosine; Fe2+; Fe3+; Folate; L-glutamate; Guanosine; proton; Water; Hg2+; L-histidine; L-isoleucine; Indole; potassium; L-leucine; L-lysine; L-methionine; magnesium; Mn2+; Menaquinone 7; Sodium; Nicotinate; Ammonium; Nitrite; O2; octadecanoate (n-C18:0); octadecenoate (n-C18:1); Lead; L-phenylalanine; Protoheme; hydrogenphosphate; (R)-Pantothenate; Diphosphate; L-proline; Putrescine; Riboflavin; L-serine; Siroheme; sulfate; Spermidine; Succinate; Thiamin; L-threonine; L-tryptophan; tetradecanoate (n-C14:0); L-tyrosine; L-valine; Zinc.
Boundary reactions, cytosol, both ways: Produced biomass.

Subsystem: Exchange/demand reaction